One subsystem of AGORA2 Ruminococcaceae nov ERR2221393, a genome-scale metabolic model of Ruminococcaceae nov ERR2221393, version 2.01: 7 reactions and 4 genes.

1. DCMP Deaminase, EC 3.5.4.12
   dCMP + Water + proton <=> dUMP + Ammonium  (cytosol)
   Genes: ERR2221393.contigs.RAST.CDS.1769
   Rhea 22927; KEGG R01663; MetaNetX MNXR97185

2. 5-Nucleotidase (dUMP), EC 3.1.3.5, 3.1.3.89
   dUMP + Water => Deoxyuridine + hydrogenphosphate  (cytosol)
   Genes: ERR2221393.contigs.RAST.CDS.746
   Rhea 29358; KEGG R02102; MetaNetX MNXR102028

3. DUTP Diphosphatase, EC 3.6.1.-, 3.6.1.23, 3.6.1.9
   dUTP + Water => dUMP + proton + Diphosphate  (cytosol)
   Genes: ERR2221393.contigs.RAST.CDS.1214 or ERR2221393.contigs.RAST.CDS.475
   Rhea 10251; KEGG R02100; MetaNetX MNXR97822

4. 5-Nucleotidase (UMP), EC 3.1.3.5
   Water + UMP => hydrogenphosphate + Uridine  (cytosol)
   Genes: ERR2221393.contigs.RAST.CDS.746
   Rhea 29362; KEGG R00963; MetaNetX MNXR102032

5. 5-Nucleotidase (dCMP), EC 3.1.3.5, 3.1.3.89
   dCMP + Water => Deoxycytidine + hydrogenphosphate  (cytosol)
   Genes: ERR2221393.contigs.RAST.CDS.746
   Rhea 29366; KEGG R01664; MetaNetX MNXR102033

6. 5-Nucleotidase (CMP), EC 3.1.3.5, 3.1.3.91
   CMP + Water => Cytidine + hydrogenphosphate  (cytosol)
   Genes: ERR2221393.contigs.RAST.CDS.746
   Rhea 29370; KEGG R00511; MetaNetX MNXR102034

7. 5-Nucleotidase (dTMP), EC 3.1.3.35, 3.1.3.5, 3.1.3.89
   dTMP + Water => hydrogenphosphate + Thymidine  (cytosol)
   Genes: ERR2221393.contigs.RAST.CDS.746
   Rhea 11083; KEGG R01569; MetaNetX MNXR102035

Subsystem: Pyrimidine catabolism